# Sulfur cycle - Streptomyces huasconensis
KEGG pathway shk01320
Organism: Streptomyces huasconensis (Prokaryotes > Bacteria > Actinomycetota > Streptomyces)
Projected from a reference pathway through KEGG orthologs, so not all of it need apply to this organism.
Class: Pathway map

Sulfur is one of the six most common chemical elements CHNOPS that constitute living organisms. This map shows a biogeochemical cycle of sulfur compounds and how different microorganisms are responsible for chemical transformations under different environments including atmospheric, hydrospheric and lithospheric environments. Details of chemical reactions and responsible enzymes are shown in map00920 for Sulfur metabolism. Here chemical transformations are represented by KEGG modules, including sulfur reduction from elemental sulfur to hydrogen sulfide by sulfur-reducing bacteria and archaea, sulfide oxidation from hydrogen sulfide to elemental sulfur by sulfur-oxidizing phototrophs, sulfur oxidataion from thiosulfate to sulfate by sulfur-oxidizing chemotrophs, dissimilatory sulfate reduction by sulfate-reducing bacteria and archaea, and assimilatory sulfate reduction by both prokaryotes and eukaryotes excluding animals.

Assimilatory sulfate reduction, sulfate => H2S (module M00176, complete in this genome)
1) Sulfate => Adenylyl sulfate. ATP + Sulfate <=> Diphosphate + Adenylyl sulfate (R00529, EC 2.7.7.4). Catalysed by sulfate adenylyltransferase subunit 1: J2N69_29750; sulfate adenylyltransferase subunit 2: cysD (J2N69_29755).
2) Adenylyl sulfate => 3'-Phosphoadenylyl sulfate. ATP + Adenylyl sulfate <=> ADP + 3'-Phosphoadenylyl sulfate (R00509, EC 2.7.1.25). Catalysed by adenylylsulfate kinase: cysC (J2N69_29760).
3) 3'-Phosphoadenylyl sulfate => Sulfite. Thioredoxin + 3'-Phosphoadenylyl sulfate <=> Thioredoxin disulfide + Sulfite + Adenosine 3',5'-bisphosphate (R02021, EC 1.8.4.8). Catalysed by phosphoadenosine phosphosulfate reductase: J2N69_29765.
4) Sulfite => Hydrogen sulfide. Hydrogen sulfide + 6 Oxidized ferredoxin + 3 H2O <=> Sulfite + 6 Reduced ferredoxin + 6 H+ (R00859, EC 1.8.7.1). Catalysed by sulfite reductase (ferredoxin): J2N69_29775.

Further reactions
Hydrogen sulfide => L-Cysteine. O-Acetyl-L-serine + Hydrogen sulfide <=> L-Cysteine + Acetate (R00897, EC 2.5.1.47). Catalysed by cysteine synthase: J2N69_00195, J2N69_03955, J2N69_31615.

Other genes on the map
J2N69_15600: DoxX family protein [K16937; EC 1.8.5.2]
J2N69_22435: DoxX family protein [K16937; EC 1.8.5.2]

Modules complete in this genome
Assimilatory sulfate reduction, sulfate => H2S (M00176)
